Cardiolipin Biosynthesis CL(12:0(3-OH)/i-19:0/12:0(3-OH)/i-19:0) (SMP0672112)

Organism: Acinetobacter baylyi (strain ATCC 33305 / BD413 / ADP1)
Category: Metabolite Pathway / Metabolic
Propagated by homology from SMP0641380

Summary
Phospholipids are membrane components in E. coli. The major phospholipids of E. coli are phosphatidylethanolamine, phosphatidylglycerol, and cardiolipin. All phospholipids contain sn-glycerol-3-phosphate esterified with fatty acids at the sn-1 and sn-2 positions. The reaction starts from a glycerone phosphate (dihydroxyacetone phosphate) produced in glycolysis. The glycerone phosphate is transformed into an sn-glycerol 3-phosphate (glycerol 3 phosphate) by NADPH-driven glycerol-3-phosphate dehydrogenase. sn-Glycerol 3-phosphate is transformed to a 1-acyl-sn-glycerol 3-phosphate (lysophosphatidic acid). This can be achieved by an sn-glycerol-3-phosphate acyltransferase that interacts either with a long-chain acyl-CoA or with an acyl-[acp]. The 1-acyl-sn-glycerol 3-phosphate is transformed into a 1,2-diacyl-sn-glycerol 3-phosphate (phosphatidic acid) through a 1-acylglycerol-3-phosphate O-acyltransferase. This compound is then converted into a CPD-diacylglycerol through a CTP phosphatidate cytididyltransferase. CPD-diacylglycerol can be transformed either into an L-1-phosphatidylserine or an L-1-phosphatidylglycerol-phosphate through a phosphatidylserine synthase or a phosphatidylglycerophosphate synthase, respectively. The L-1-phosphatidylserine transforms into L-1-phosphatidylethanolamine through a phosphatidylserine decarboxylase. On the other hand, L-1-phosphatidylglycerol-phosphate gets transformed into an L-1-phosphatidyl-glycerol through a phosphatidylglycerophosphatase. These 2 products combine to produce a cardiolipin and an ethanolamine. The L-1 phosphatidyl-glycerol can also interact with cardiolipin synthase resulting in a glycerol and a cardiolipin.